Organism: Pseudomonas aeruginosa
Category: Metabolite Pathway / Metabolic
Propagated by homology from SMP0001680

## Summary
Phospholipids are membrane components in P. aeruginosa. All phospholipids contain sn-glycerol-3-phosphate esterified with fatty acids at the sn-1 and sn-2 positions. The reaction starts from a glycerone phosphate (dihydroxyacetone phosphate) produced in glycolysis. The glycerone phosphate is transformed into an sn-glycerol 3-phosphate (glycerol 3 phosphate) by NADPH-driven glycerol-3-phosphate dehydrogenase. sn-Glycerol 3-phosphate is transformed to a 1-acyl-sn-glycerol 3-phosphate (lysophosphatidic acid). This can be achieved by an sn-glycerol-3-phosphate acyltransferase that interacts either with a long-chain acyl-CoA or with an acyl-[acp]. The 1-acyl-sn-glycerol 3-phosphate is transformed into a 1,2-diacyl-sn-glycerol 3-phosphate (phosphatidic acid) through a 1-acylglycerol-3-phosphate O-acyltransferase. This compound is then converted into a CPD-diacylglycerol through a CTP phosphatidate cytididyltransferase. CPD-diacylglycerol can be transformed either into an L-1-phosphatidylserine or an L-1-phosphatidylglycerol-phosphate through a phosphatidylserine synthase or a phosphatidylglycerophosphate synthase, respectively. The L-1-phosphatidylserine transforms into L-1-phosphatidylethanolamine through a phosphatidylserine decarboxylase. On the other hand, L-1-phosphatidylglycerol-phosphate gets transformed into an L-1-phosphatidyl-glycerol through a phosphatidylglycerophosphatase. These 2 products combine to produce a cardiolipin and an ethanolamine. The L-1 phosphatidyl-glycerol can also interact with cardiolipin synthase resulting in a glycerol and a cardiolipin.

## Proteins
Cardiolipin synthase A (clsA, B7V5T6); acyl-[acp]; Phosphatidylserine decarboxylase proenzyme (psd, A6VD70); Glycerol-3-phosphate acyltransferase (plsB, B7V2U0)

## Metabolites
CDP-DG(14:0/16:0); CDP-DG(18:1(9Z)/18:1(9Z)); CL(18:1(9Z)/18:1(9Z)/14:0/16:0); Carbon dioxide; Coenzyme A; Cytidine monophosphate; Cytidine triphosphate; Dihydroxyacetone phosphate; Ethanolamine; Glycerol; Glycerol 3-phosphate; Hydrogen Ion; L-Serine; LPA(18:1(9Z)/0:0); NADP; NADPH; Oleoyl-CoA; PA(18:1(9Z)/18:1(9Z)); PE(18:1(9Z)/18:1(9Z)); PG(14:0/16:0); PG(18:1(9Z)/18:1(9Z)); PGP(14:0/16:0); PS(18:1(9Z)/18:1(9Z)); Phosphate; Pyrophosphate; Water; a holo-[acyl-carrier protein]

## Steps
1. Dihydroxyacetone phosphate + Hydrogen Ion + NADPH => NADP + Glycerol 3-phosphate; catalysed by glycerol-3-phosphate dehydrogenase (aerobic); EC 1.1.1.94
2. CDP-DG(14:0/16:0) + Glycerol 3-phosphate => Cytidine monophosphate + PGP(14:0/16:0) + Hydrogen Ion; EC 2.7.8.5
3. PGP(14:0/16:0) + Water => PG(14:0/16:0) + Phosphate; catalysed by phosphatidylglycerophosphatase
4. PG(18:1(9Z)/18:1(9Z)) + PG(14:0/16:0) => Glycerol + CL(18:1(9Z)/18:1(9Z)/14:0/16:0); catalysed by cardiolipin synthase (clsA); EC 2.7.8.-
5. acyl-[acp] + Glycerol 3-phosphate => a holo-[acyl-carrier protein] + LPA(18:1(9Z)/0:0); catalysed by Glycerol-3-phosphate acyltransferase (plsB); EC 2.3.1.15
6. LPA(18:1(9Z)/0:0) + acyl-[acp] => a holo-[acyl-carrier protein] + PA(18:1(9Z)/18:1(9Z)); EC 2.3.1.51
7. Cytidine triphosphate + Hydrogen Ion + PA(18:1(9Z)/18:1(9Z)) => CDP-DG(18:1(9Z)/18:1(9Z)) + Pyrophosphate
8. CDP-DG(18:1(9Z)/18:1(9Z)) + L-Serine => Cytidine monophosphate + Hydrogen Ion + PS(18:1(9Z)/18:1(9Z))
9. Hydrogen Ion + PS(18:1(9Z)/18:1(9Z)) => Carbon dioxide + PE(18:1(9Z)/18:1(9Z)); catalysed by Phosphatidylserine decarboxylase proenzyme (psd)
10. PG(14:0/16:0) + PE(18:1(9Z)/18:1(9Z)) => Ethanolamine + CL(18:1(9Z)/18:1(9Z)/14:0/16:0)
11. LPA(18:1(9Z)/0:0) + Oleoyl-CoA => Coenzyme A + PA(18:1(9Z)/18:1(9Z))
12. Oleoyl-CoA + Glycerol 3-phosphate => Coenzyme A + LPA(18:1(9Z)/0:0); catalysed by Glycerol-3-phosphate acyltransferase (plsB)

## Linked pathways
Glycolysis and Pyruvate Dehydrogenase (SMP0000807) via Dihydroxyacetone phosphate

## References
PMID 17038190, PMID 28767643, PMID 8654980, PMID 10984043, PMID 19047519

Pathway: Phospholipid Biosynthesis CL(18:1(9Z)/18:1(9Z)/14:0/16:0) (SMP0121990, PW123298)